Lla_GSM (Fxe/biomodels): Transport across membrane
Organism: an organism or community that the file does not name
133 reactions.

1. mtlF (T_R_mtlF_1)
   GLUCext [extracellular] + phosphoenolpyruvate [cytoplasm] → pyruvate [cytoplasm] + D-glucose 6-phosphate [cytoplasm]

2. pPYR (T_R_pPYR_1)
   pyruvate [cytoplasm] + H(+) [cytoplasm] ⇌ PYRext [extracellular] + H(+)ext [extracellular]

3. pMET (T_R_pMET_1)
   METext [extracellular] + H(+)ext [extracellular] ⇌ H(+) [cytoplasm] + L-methionine [cytoplasm]

4. lysP (T_R_lysP_1)
   LYSext [extracellular] + H(+)ext [extracellular] ⇌ L-lysine [cytoplasm] + H(+) [cytoplasm]

5. lysQ (T_R_lysQ_1)
   LYSext [extracellular] + H(+)ext [extracellular] ⇌ L-lysine [cytoplasm] + H(+) [cytoplasm]

6. pPHE (T_R_pPHE_1)
   PHEext [extracellular] + H(+)ext [extracellular] ⇌ H(+) [cytoplasm] + L-phenylalanine [cytoplasm]

7. pPYRO (T_R_pPYRO_1)
   PYROext [extracellular] + H(+)ext [extracellular] → pyrodal [cytoplasm] + H(+) [cytoplasm]

8. pGLUC (T_R_pGLUC_1)
   GLUCext [extracellular] + H(+)ext [extracellular] → H(+) [cytoplasm] + D-glucose [cytoplasm]

9. pPAN (T_R_pPAN_1)
   PANext [extracellular] + H(+)ext [extracellular] → H(+) [cytoplasm] + pantothenate [cytoplasm]

10. brnQ (T_R_brnQ_3)
   VALext [extracellular] + H(+)ext [extracellular] ⇌ L-valine [cytoplasm] + H(+) [cytoplasm]

11. brnQ (T_R_brnQ_2)
   ILEext [extracellular] + H(+)ext [extracellular] ⇌ H(+) [cytoplasm] + L-isoleucine [cytoplasm]

12. brnQ (T_R_brnQ_1)
   LEUext [extracellular] + H(+)ext [extracellular] ⇌ L-leucine [cytoplasm] + H(+) [cytoplasm]

13. gntP (T_R_gntP_1)
   GLCNext [extracellular] + H(+)ext [extracellular] ⇌ H(+) [cytoplasm] + D-gluconate [cytoplasm]

14. pALA (T_R_pALA_1)
   ALAext [extracellular] + H(+)ext [extracellular] ⇌ H(+) [cytoplasm] + L-alanine [cytoplasm]

15. pTHI (T_R_pTHI_1)
   THIext [extracellular] + H(+)ext [extracellular] → H(+) [cytoplasm] + thiamin [cytoplasm]

16. lacS (T_R_lacS_1)
   LACText [extracellular] + H(+)ext [extracellular] ⇌ H(+) [cytoplasm] + lactose [cytoplasm]

17. pFOL (T_R_pFOL_1)
   FOLext [extracellular] + H(+)ext [extracellular] → H(+) [cytoplasm] + folate [cytoplasm]

18. pACET (T_R_pACET_1)
   H(+) [cytoplasm] + acetate [cytoplasm] ⇌ H(+)ext [extracellular] + ACEText [extracellular]

19. pTRP (T_R_pTRP_1)
   TRPext [extracellular] + H(+)ext [extracellular] ⇌ L-tryptophan [cytoplasm] + H(+) [cytoplasm]

20. xylT (T_R_xylT_1)
   XYLext [extracellular] + H(+)ext [extracellular] ⇌ D-xylose [cytoplasm] + H(+) [cytoplasm]

21. xynT (T_R_xynT_1)
   XYLext [extracellular] + H(+)ext [extracellular] ⇌ D-xylose [cytoplasm] + H(+) [cytoplasm]

22. pHIS (T_R_pHIS_1)
   HISext [extracellular] + H(+)ext [extracellular] ⇌ H(+) [cytoplasm] + L-histidine [cytoplasm]

23. pASN (T_R_pASN_1)
   ASNext [extracellular] + H(+)ext [extracellular] ⇌ L-asparagine [cytoplasm] + H(+) [cytoplasm]

24. pSER (T_R_pSER_1)
   SERext [extracellular] + H(+)ext [extracellular] ⇌ H(+) [cytoplasm] + L-serine [cytoplasm]

25. rbsD (T_R_rbsD_1)
   RIBext [extracellular] + H(+)ext [extracellular] ⇌ H(+) [cytoplasm] + D-ribose [cytoplasm]

26. rbsC (T_R_rbsC_1)
   RIBext [extracellular] + H(+)ext [extracellular] ⇌ H(+) [cytoplasm] + D-ribose [cytoplasm]

27. pASP (T_R_pASP_1)
   ASPext [extracellular] + H(+)ext [extracellular] ⇌ H(+) [cytoplasm] + L-aspartate [cytoplasm]

28. malF (T_R_malF_1)
   MALText [extracellular] + H(+)ext [extracellular] ⇌ H(+) [cytoplasm] + maltose [cytoplasm]

29. malG (T_R_malG_1)
   MALText [extracellular] + H(+)ext [extracellular] ⇌ H(+) [cytoplasm] + maltose [cytoplasm]

30. nah (T_R_nah_1)
   H(+) [cytoplasm] + Na(+)ext [extracellular] ⇌ Na(+) [cytoplasm] + H(+)ext [extracellular]

31. pSUCR (T_R_pSUCR_1)
   SUCRext [extracellular] + H(+)ext [extracellular] ⇌ sucrose [cytoplasm] + H(+) [cytoplasm]

32. pBIOT (T_R_pBIOT_1)
   BIOText [extracellular] + H(+)ext [extracellular] → H(+) [cytoplasm] + biotin [cytoplasm]

33. pRIBF (T_R_pRIBF_1)
   RIBFext [extracellular] + H(+)ext [extracellular] → H(+) [cytoplasm] + riboflavin [cytoplasm]

34. pNICO (T_R_pNICO_1)
   NICOext [extracellular] + H(+)ext [extracellular] → H(+) [cytoplasm] + nicotinamide [cytoplasm]

35. pyrP (T_R_pyrP_1)
   URAext [extracellular] + H(+)ext [extracellular] ⇌ H(+) [cytoplasm] + uracil [cytoplasm]

36. pTHR (T_R_pTHR_1)
   THRext [extracellular] + H(+)ext [extracellular] ⇌ H(+) [cytoplasm] + L-threonine [cytoplasm]

37. dtpT (T_R_dtpT_1)
   DPEPext [extracellular] + H(+)ext [extracellular] → dipeptide [cytoplasm] + H(+) [cytoplasm]

38. dtpT (T_R_dtpT_2)
   TPEPext [extracellular] + H(+)ext [extracellular] → tripeptide [cytoplasm] + H(+) [cytoplasm]

39. pGLY (T_R_pGLY_1)
   GLYext [extracellular] + H(+)ext [extracellular] ⇌ H(+) [cytoplasm] + glycine [cytoplasm]

40. pLCTT (T_R_pLCTT_1)
   (S)-lactate [cytoplasm] + H(+) [cytoplasm] ⇌ LCTText [extracellular] + H(+)ext [extracellular]

41. pHYXN (T_R_pHYXN_1)
   HYXNext [extracellular] + H(+)ext [extracellular] ⇌ H(+) [cytoplasm] + hypoxanthine [cytoplasm]

42. pADE (T_R_pADE_1)
   ADEext [extracellular] + H(+)ext [extracellular] ⇌ H(+) [cytoplasm] + adenine [cytoplasm]

43. pGNN (T_R_pGNN_1)
   GNNext [extracellular] + H(+)ext [extracellular] ⇌ H(+) [cytoplasm] + guanine [cytoplasm]

44. pCYS (T_R_pCYS_1)
   CYSext [extracellular] + H(+)ext [extracellular] ⇌ H(+) [cytoplasm] + L-cysteine [cytoplasm]

45. maeP (T_R_maeP_1)
   MALAext [extracellular] + H(+)ext [extracellular] ⇌ H(+) [cytoplasm] + (S)-malate [cytoplasm]

46. mleP (T_R_mleP_1)
   MALAext [extracellular] ⇌ (S)-malate [cytoplasm]

47. xynT (T_R_xynT_2)
   XYLANext [extracellular] + H(+)ext [extracellular] ⇌ H(+) [cytoplasm] + 1,4-beta-D-xylan [cytoplasm]

48. pTYR (T_R_pTYR_1)
   TYRext [extracellular] + H(+)ext [extracellular] ⇌ L-tyrosine [cytoplasm] + H(+) [cytoplasm]

49. pbuX (T_R_pbuX_1)
   XANext [extracellular] + H(+)ext [extracellular] ⇌ H(+) [cytoplasm] + xanthine [cytoplasm]

50. pCYST (T_R_pCYST_1)
   CYSText [extracellular] + H(+)ext [extracellular] ⇌ H(+) [cytoplasm] + cytosine [cytoplasm]

51. uxuT (T_R_uxuT_1)
   GLNText [extracellular] + H(+)ext [extracellular] ⇌ D-glucoronate [cytoplasm] + H(+) [cytoplasm]

52. pstC (T_R_pstC_1)
   Piext [extracellular] + H(+)ext [extracellular] → H(+) [cytoplasm] + phosphate [cytoplasm]

53. pstC (T_R_pstC_2)
   PPiext [extracellular] + H(+)ext [extracellular] → H(+) [cytoplasm] + diphosphate [cytoplasm]

54. pGALC (T_R_pGALC_1)
   GALCext [extracellular] + H(+)ext [extracellular] ⇌ H(+) [cytoplasm] + D-galactose [cytoplasm]

55. mtlF (T_R_mtlF_2)
   MNTLext [extracellular] + phosphoenolpyruvate [cytoplasm] → pyruvate [cytoplasm] + D-mannitol 1-phosphate [cytoplasm]

56. potB (T_R_potB_2)
   ATP [cytoplasm] + PUTRext [extracellular] → putrescine [cytoplasm] + ADP [cytoplasm] + phosphate [cytoplasm]

57. potB (T_R_potB_1)
   ATP [cytoplasm] + SPRMext [extracellular] → spermidine [cytoplasm] + ADP [cytoplasm] + phosphate [cytoplasm]

58. ATPp (ATPp_1)
   ATP → ADP + phosphate  (cytoplasm)

59. pC140 (T_R_pC140_1)
   C140ext [extracellular] → myristate [cytoplasm]

60. pMTAL (T_R_pMTAL_1)
   methional [cytoplasm] → MTALext [extracellular]

61. celB (T_R_celB_1)
   CELBext [extracellular] + phosphoenolpyruvate [cytoplasm] → pyruvate [cytoplasm] + cellobiose 6-phoshate [cytoplasm]

62. pBDOH (T_R_pBDOH_1)
   (R,R)-butane-2,3-diol [cytoplasm] ⇌ BDOHext [extracellular]

63. choS (T_R_choS_1)
   ATP [cytoplasm] + CHOext [extracellular] → ADP [cytoplasm] + choline [cytoplasm] + phosphate [cytoplasm]

64. yleD (T_R_yleD_2)
   TRHLext [extracellular] + phosphoenolpyruvate [cytoplasm] → pyruvate [cytoplasm] + trehalose 6-phosphate [cytoplasm]

65. yleD (T_R_yleD_1)
   SUCRext [extracellular] + phosphoenolpyruvate [cytoplasm] → sucrose 6-phosphate [cytoplasm] + pyruvate [cytoplasm]

66. Opp (T_R_Opp)
   ATP [cytoplasm] + OPEPext [extracellular] → oligopeptide [cytoplasm] + ADP [cytoplasm] + phosphate [cytoplasm]

67. busAB (T_R_busAB_1)
   ATP [cytoplasm] + BEText [extracellular] → betaine [cytoplasm] + ADP [cytoplasm] + phosphate [cytoplasm]

68. pI3CA (T_R_pI3CA_1)
   indol-3-carboxaldehyde [cytoplasm] → I3CAext [extracellular]

69. gltP (T_R_gltP_1)
   ATP [cytoplasm] + GLUext [extracellular] → ADP [cytoplasm] + L-glutamate [cytoplasm] + phosphate [cytoplasm]

70. arcD2 (T_R_arcD2_1)
   L-ornithine [cytoplasm] + ARGext [extracellular] → ORNext [extracellular] + L-arginine [cytoplasm]

71. ptnC (T_R_ptnC_5)
   GLUMext [extracellular] + phosphoenolpyruvate [cytoplasm] → pyruvate [cytoplasm] + D-glucosamine 6-phosphate [cytoplasm]

72. ptnC (T_R_ptnC_2)
   MANNext [extracellular] + phosphoenolpyruvate [cytoplasm] → pyruvate [cytoplasm] + D-mannose 6-phosphate [cytoplasm]

73. ptnC (T_R_ptnC_1)
   GLUCext [extracellular] + phosphoenolpyruvate [cytoplasm] → pyruvate [cytoplasm] + D-glucose 6-phosphate [cytoplasm]

74. ptnC (T_R_ptnC_4)
   FRUText [extracellular] + phosphoenolpyruvate [cytoplasm] → pyruvate [cytoplasm] + D-fructose 1-phosphate [cytoplasm]

75. ptnC (T_R_ptnC_3)
   GLUMext [extracellular] + phosphoenolpyruvate [cytoplasm] → pyruvate [cytoplasm] + D-glucosamine 6-phosphate [cytoplasm]

76. ptcA (T_R_ptcA_1)
   CELBext [extracellular] + phosphoenolpyruvate [cytoplasm] → pyruvate [cytoplasm] + cellobiose 6-phoshate [cytoplasm]

77. glpF2 (T_R_glpF2_1)
   GLYCext [extracellular] ⇌ glycerol [cytoplasm]

78. glpF1 (T_R_glpF1_1)
   GLYCext [extracellular] ⇌ glycerol [cytoplasm]

79. pC160 (T_R_pC160_1)
   C160ext [extracellular] → palmitate [cytoplasm]

80. ptcC (T_R_ptcC_1)
   CELBext [extracellular] + phosphoenolpyruvate [cytoplasm] → pyruvate [cytoplasm] + cellobiose 6-phoshate [cytoplasm]

81. pETOH (T_R_pETOH_1)
   ethanol [cytoplasm] ⇌ ETOHext [extracellular]

82. pCO2 (T_R_pCO2_1)
   CO2 [cytoplasm] ⇌ CO(2)ext [extracellular]

83. ptnAB (T_R_ptnAB_4)
   FRUText [extracellular] + phosphoenolpyruvate [cytoplasm] → pyruvate [cytoplasm] + D-fructose 1-phosphate [cytoplasm]

84. ptnAB (T_R_ptnAB_3)
   GLUMext [extracellular] + phosphoenolpyruvate [cytoplasm] → pyruvate [cytoplasm] + D-glucosamine 6-phosphate [cytoplasm]

85. ptnAB (T_R_ptnAB_2)
   MANNext [extracellular] + phosphoenolpyruvate [cytoplasm] → pyruvate [cytoplasm] + D-mannose 6-phosphate [cytoplasm]

86. ptnAB (T_R_ptnAB_1)
   GLUCext [extracellular] + phosphoenolpyruvate [cytoplasm] → pyruvate [cytoplasm] + D-glucose 6-phosphate [cytoplasm]

87. ptnAB (T_R_ptnAB_5)
   GLUMext [extracellular] + phosphoenolpyruvate [cytoplasm] → pyruvate [cytoplasm] + D-glucosamine 6-phosphate [cytoplasm]

88. pALCTT (T_R_pALCTT_1)
   2-acetolactate [cytoplasm] ⇌ ALCTText [extracellular]

89. pPRO (T_R_pPRO_1)
   L-proline [cytoplasm] ⇌ PROext [extracellular]

90. pMTTL (T_R_pMTTL_1)
   methanethiol [cytoplasm] → MTTLext [extracellular]

91. gadC (T_R_gadC_1)
   4-aminobutanoate [cytoplasm] + GLUext [extracellular] → GABAext [extracellular] + L-glutamate [cytoplasm]

92. yafB (T_R_yafB_1)
   SLFext [extracellular] → sulfate [cytoplasm]

93. potC (T_R_potC_2)
   ATP [cytoplasm] + PUTRext [extracellular] → putrescine [cytoplasm] + ADP [cytoplasm] + phosphate [cytoplasm]

94. potC (T_R_potC_1)
   ATP [cytoplasm] + SPRMext [extracellular] → spermidine [cytoplasm] + ADP [cytoplasm] + phosphate [cytoplasm]

95. ptLACT (T_R_ptLACT_1)
   phosphoenolpyruvate [cytoplasm] + LACText [extracellular] → pyruvate [cytoplasm] + lactose 6-phosphate [cytoplasm]

96. mtlA (T_R_mtlA_1)
   GLUCext [extracellular] + phosphoenolpyruvate [cytoplasm] → pyruvate [cytoplasm] + D-glucose 6-phosphate [cytoplasm]

97. mtlA (T_R_mtlA_2)
   MNTLext [extracellular] + phosphoenolpyruvate [cytoplasm] → pyruvate [cytoplasm] + D-mannitol 1-phosphate [cytoplasm]

98. p3MOB (T_R_p3MOB_1)
   3-methyl-2-oxobutanoate [cytoplasm] → 3MOBext [extracellular]

99. ptGALC (T_R_ptGALC_1)
   phosphoenolpyruvate [cytoplasm] + GALCext [extracellular] → pyruvate [cytoplasm] + D-galactose 6-phosphate [cytoplasm]

100. pC180 (T_R_pC180_1)
   C180ext [extracellular] → stearate [cytoplasm]

101. glpT (T_R_glpT_1)
   GLYC-3-Pext [extracellular] ⇌ glycerol 3-phosphate [cytoplasm]

102. gltS (T_R_gltS_2)
   ATP [cytoplasm] + ARGext [extracellular] → ADP [cytoplasm] + L-arginine [cytoplasm] + phosphate [cytoplasm]

103. pHPA (T_R_pHPA_1)
   4-hydroxyphenylacetate [cytoplasm] → HPAext [extracellular]

104. p3MOP (T_R_p3MOP_1)
   3-methyl-2-oxopentanoate [cytoplasm] → 3MOPext [extracellular]

105. gltS (T_R_gltS_1)
   ATP [cytoplasm] + GLUext [extracellular] → ADP [cytoplasm] + L-glutamate [cytoplasm] + phosphate [cytoplasm]

106. pI3A (T_R_pI3A_1)
   indol-3-acetate [cytoplasm] → I3Aext [extracellular]

107. pACTN (T_R_pACTN_1)
   2-acetoin [cytoplasm] ⇌ ACTNext [extracellular]

108. ptMALT (T_R_ptMALT_1)
   MALText [extracellular] + phosphoenolpyruvate [cytoplasm] → pyruvate [cytoplasm] + maltose 6-phosphate [cytoplasm]

109. pO2 (T_R_pO2_1)
   O(2)ext [extracellular] ⇌ O2 [cytoplasm]

110. pGABA (T_R_pGABA_1)
   4-aminobutanoate [cytoplasm] → GABAext [extracellular]

111. pI3L (T_R_pI3L_1)
   indol-3-lactate [cytoplasm] → I3Lext [extracellular]

112. amtB (T_R_amtB_1)
   NH(3)ext [extracellular] ⇌ NH3 [cytoplasm]

113. ptbA (T_R_ptbA_3)
   ARBText [extracellular] + phosphoenolpyruvate [cytoplasm] → pyruvate [cytoplasm] + arbutin 6-phosphate [cytoplasm]

114. ptbA (T_R_ptbA_2)
   phosphoenolpyruvate [cytoplasm] + SALCext [extracellular] → pyruvate [cytoplasm] + salicin 6-phosphate [cytoplasm]

115. pPACT (T_R_pPACT_1)
   phenylacetate [cytoplasm] → PACText [extracellular]

116. pPLCT (T_R_pPLCT_1)
   phenyllactate [cytoplasm] → PLCText [extracellular]

117. ptnD (T_R_ptnD_1)
   GLUCext [extracellular] + phosphoenolpyruvate [cytoplasm] → pyruvate [cytoplasm] + D-glucose 6-phosphate [cytoplasm]

118. ptnD (T_R_ptnD_2)
   MANNext [extracellular] + phosphoenolpyruvate [cytoplasm] → pyruvate [cytoplasm] + D-mannose 6-phosphate [cytoplasm]

119. ptnD (T_R_ptnD_3)
   GLUMext [extracellular] + phosphoenolpyruvate [cytoplasm] → pyruvate [cytoplasm] + D-glucosamine 6-phosphate [cytoplasm]

120. ptnD (T_R_ptnD_4)
   FRUText [extracellular] + phosphoenolpyruvate [cytoplasm] → pyruvate [cytoplasm] + D-fructose 1-phosphate [cytoplasm]

121. ptnD (T_R_ptnD_5)
   GLUMext [extracellular] + phosphoenolpyruvate [cytoplasm] → pyruvate [cytoplasm] + D-glucosamine 6-phosphate [cytoplasm]

122. fruA (T_R_fruA_1)
   FRUText [extracellular] + phosphoenolpyruvate [cytoplasm] → pyruvate [cytoplasm] + D-fructose 1-phosphate [cytoplasm]

123. ptcB (T_R_ptcB_1)
   CELBext [extracellular] + phosphoenolpyruvate [cytoplasm] → pyruvate [cytoplasm] + cellobiose 6-phoshate [cytoplasm]

124. pAALD (T_R_pAALD_1)
   acetaldehyde [cytoplasm] ⇌ AALDext [extracellular]

125. arcD1 (T_R_arcD1_1)
   L-ornithine [cytoplasm] + ARGext [extracellular] → ORNext [extracellular] + L-arginine [cytoplasm]

126. pHPL (T_R_pHPL_1)
   4-hydroxyphenyllactate [cytoplasm] → HPLext [extracellular]

127. pFORM (T_R_pFORM_1)
   formate [cytoplasm] ⇌ FORMext [extracellular]

128. dtpP (T_R_dtpP_1)
   ATP [cytoplasm] + DPEPext [extracellular] → dipeptide [cytoplasm] + ADP [cytoplasm] + phosphate [cytoplasm]

129. dtpP (T_R_dtpP_2)
   ATP [cytoplasm] + TPEPext [extracellular] → ADP [cytoplasm] + tripeptide [cytoplasm] + phosphate [cytoplasm]

130. pDTYL (T_R_pDTYL_1)
   diacetyl [cytoplasm] ⇌ DTYLext [extracellular]

131. p4MOP (T_R_p4MOP_1)
   4-methyl-2-oxopentanoate [cytoplasm] → 4MOPext [extracellular]

132. glnP (T_R_glnP_1)
   ATP [cytoplasm] + GLNext [extracellular] → ADP [cytoplasm] + L-glutamine [cytoplasm] + phosphate [cytoplasm]

133. pGLN (T_R_pGLN)
   L-glutamine [cytoplasm] → GLNext [extracellular]